Arginine and proline metabolism in an organism or community that the file does not name
Subsystem of curated_model_2017_09_19_14:51:44 (gulermalaria/iPfal17_curation), a genome-scale metabolic model of an organism or community that the file does not name. It holds 8 reactions and 7 genes.
The model file names no subsystems; reactions are grouped by the subsystem or pathway that their identifiers have in BiGG, VMH, KEGG or MetaCyc, so a group may be only a fragment of its pathway.

- 2_Oxoglutarate + Ornithine => L Glutamate 5 semialdehyde + L_Glutamate in the cytoplasm. ornithine aminotransferase (EC 2.6.1.13), encoded by PFF0435w.
- Acetyl_CoA + L_Glutamate => N Acetyl L glutamate + Coenzyme_A + H in the cytoplasm. amino-acid N-acetyltransferase (EC 2.3.1.1), encoded by PFA0465c.
- 1 Pyrroline 5 carboxylate + 2 H + Nicotinamide adenine dinucleotide phosphate reduced => NADP+ + L_Proline in the cytoplasm. pyrroline-5-carboxylate reductase (EC 1.5.1.2), encoded by MAL13P1_284.
- H2O + L_Prolinylglycine => Glycine + L_Proline in the cytoplasm. membrane alanyl aminopeptidase, encoded by MAL13P1_56.
- S Adenosyl L methionine + H => S_Adenosylmethioninamine + CO2 in the cytoplasm. Adenosylmethionine decarboxylase (EC 4.1.1.50), encoded by PF10_0322.
- S_Adenosylmethioninamine + Putrescine => 5_Methylthioadenosine + H + Spermidine in the cytoplasm. spermidine synthase (EC 2.5.1.16), encoded by PF11_0301.
- H + Ornithine => CO2 + Putrescine in the cytoplasm. Ornithine decarboxylase (EC 4.1.1.17), encoded by PF10_0322.
- 2 ATP + L_Glutamine + H2O + Bicarbonate => 2 ADP + Carbamoyl_phosphate + L_Glutamate + 2 H + Phosphate in the cytoplasm. Carbamoyl-phosphate synthase (glutamine-hydrolysing) (EC 6.3.5.5), encoded by PF13_0044.

Genes: PFF0435w, MAL13P1_284, PFA0465c, MAL13P1_56, PF10_0322, PF11_0301, PF13_0044